Amino acids and related molecules in an organism or community that the file does not name
Subsystem of SRR9274617.asm1 (Gibbons-Lab/2021_microbiome_course_data), a genome-scale metabolic model of an organism or community that the file does not name. It holds 12 reactions and 9 genes.
The model file names no subsystems; reactions are grouped by the subsystem or pathway that their identifiers have in BiGG, VMH, KEGG or MetaCyc, so a group may be only a fragment of its pathway.

1. Acetylornithine deacetylase (ACODA_1), EC 3.5.1.14, 3.5.1.16
   N2-Acetyl-L-ornithine + H2O → Acetate + L Ornithine  (cytosol)
   Genes: k141_41_69
   Rhea 15941, 15942; KEGG R00669; MetaNetX MNXR95377

2. Ornithine carbamoyltransferase (OCBT_1), EC 2.1.3.3
   Carbamoyl phosphate + L Ornithine ⇌ L-Citrulline + H+ + Phosphate  (cytosol)
   Genes: k141_28_84
   Rhea 19513, 19514; KEGG R01398; MetaNetX MNXR102137

3. Ornithine transacetylase (ORNTAC_1), EC 2.3.1.35
   N2-Acetyl-L-ornithine + L-Glutamate ⇌ N-Acetyl-L-glutamate + L Ornithine  (cytosol)
   Genes: k141_28_81
   Rhea 15349, 15350; KEGG R02282; MetaNetX MNXR102221

4. Dihydroxy acid dehydratase  2 3 dihydroxy 3 methylpentanoate (DHAD3)
   (R)-2,3-Dihydroxy-3-methylpentanoate → R 2 Oxo 3 methylpentanoate + H2O  (cytosol)
   Genes: k141_26_137
   MetaNetX MNXR97360

5. Isoleucine dehydrogenase (ILEDHr), EC 1.4.1.20, 1.4.1.9
   H2O + L-Isoleucine + NAD+ ⇌ R 2 Oxo 3 methylpentanoate + H+ + NADH + Ammonium  (cytosol)
   MetaNetX MNXR100816

6. Imidazole glycerol 3 phosphate synthase (IG3PS_1), EC 2.4.2.-, 4.1.3.-
   L-Glutamine + 5-[(5-phospho-1-deoxyribulos-1-ylamino)methylideneamino]-1-(5-phosphoribosyl)imidazole-4-carboxamide → 5-Amino-1-(5-Phospho-D-ribosyl)imidazole-4-carboxamide + D-erythro-1-(Imidazol-4-yl)glycerol 3-phosphate + L-Glutamate + H+  (cytosol)
   Genes: k141_37_192 or (k141_37_192 and k141_43_174)
   Rhea 24793, 24794; KEGG R04558; MetaNetX MNXR100811

7. Imidazoleglycerol phosphate dehydratase (IGPDH_1), EC 4.2.1.19
   D-erythro-1-(Imidazol-4-yl)glycerol 3-phosphate → H2O + 3-(Imidazol-4-yl)-2-oxopropyl phosphate  (cytosol)
   Genes: k141_43_176
   Rhea 11040, 11041; KEGG R03457; MetaNetX MNXR100813

8. L methionine R oxide reductase  trdrd (METSR_R1)
   L methionine R oxide + Reduced thioredoxin → H2O + L-Methionine + Oxidized thioredoxin  (cytosol)
   MetaNetX MNXR101485

9. L methionine S oxide reductase  trdrd (METSR_S1), EC 1.8.4.13, 1.8.4.14
   L Methionine S oxide + Reduced thioredoxin → H2O + L-Methionine + Oxidized thioredoxin  (cytosol)
   KEGG R02025; MetaNetX MNXR101484

10. Phosphoribosyl AMP cyclohydrolase (PRAMPC_1), EC 3.5.4.19
   H2O + 1-(5-Phosphoribosyl)-AMP → 1-(5-Phosphoribosyl)-5-[(5-phosphoribosylamino)methylideneamino]imidazole-4-carboxamide  (cytosol)
   Genes: k141_37_193
   Rhea 20049, 20050; KEGG R04037; MetaNetX MNXR103154

11. O succinylhomoserine lyase  methanethiol (SHSL3), EC 4.2.99.9
   Methanethiol + O-Succinyl-L-homoserine → H+ + L-Methionine + Succinate  (cytosol)
   Genes: k141_26_171
   MetaNetX MNXR104383

12. Tryptophanase  L cysteine (TRPAS1), EC 4.4.1.1, 4.4.1.28, 4.4.1.8
   L-Cysteine + H2O → Hydrogen sulfide + Ammonium + Pyruvate  (cytosol)
   Genes: k141_26_171
   Rhea 24931, 24932; KEGG R00782; MetaNetX MNXR96994